D-Alanine metabolism in Listeria monocytogenes J0161
Subsystem of Listeria monocytogenes J0161 (ModelSEED/ProjectNotebooks), a genome-scale metabolic model of Listeria monocytogenes J0161. It holds 3 reactions and 4 genes.
The model file names no subsystems; reactions are grouped by the subsystem or pathway that their identifiers have in BiGG, VMH, KEGG or MetaCyc, so a group may be only a fragment of its pathway.

1. L-Alanine racemase, EC 5.1.1.1
   L-Alanine <-> D-Alanine  (cytosol)
   Genes: peg_3067

2. D-AlanineD-Alanine ligase (ADP-forming), EC 6.3.2.4
   ATP + 2 D-Alanine -> Phosphate + ADP + Ala-Ala + H+  (cytosol)
   Genes: peg_3034 or peg_3035

3. D-Alanine:2-oxoglutarate aminotransferase, EC 2.6.1.21
   2-Oxoglutarate + D-Alanine <-> Pyruvate + D-Glutamate  (cytosol)
   Genes: peg_768

Genes: peg_3034, peg_3035, peg_768, peg_3067